One subsystem of JX_bin_26_pep (JianfengLiu1/Biohydrogen_GEMs_iMeta), a genome-scale metabolic model of an organism or community that the file does not name: 19 reactions and 15 genes.
The model file names no subsystems; reactions are grouped by the subsystem or pathway that their identifiers have in BiGG, VMH, KEGG or MetaCyc, so a group may be only a fragment of its pathway.

- 2 D-Alanine + ATP <-> ADP + D-Alanyl-D-alanine + H+ + Phosphate in the cytosol. D-alanine-D-alanine ligase (reversible) (EC 6.3.2.4), encoded by JX_bin_26_GM000476.
- D-Alanyl-D-alanine + ATP + UDP-N-acetylmuramoyl-L-alanyl-D-gamma-glutamyl-meso-2,6-diaminopimelate -> ADP + H+ + Phosphate + UDP-N-acetylmuramoyl-L-alanyl-D-glutamyl-meso-2,6-diaminopimeloyl-D-alanyl-D-alanine in the cytosol. UDP-N-acetylmuramoyl-L-alanyl-D-glutamyl-meso-2,6-diaminopimeloyl-D-alanyl-D-alanine synthetase (EC 6.3.2.10), encoded by JX_bin_26_GM000277 or JX_bin_26_GM000475.
- Undecaprenyl phosphate + UDP-N-acetylmuramoyl-L-alanyl-D-glutamyl-meso-2,6-diaminopimeloyl-D-alanyl-D-alanine -> Undecaprenyl-diphospho-N-acetylmuramoyl-L-alanyl-D-glutamyl-meso-2,6-diaminopimeloyl-D-alanyl-D-alanine + UMP in the cytosol. Phospho-N-acetylmuramoyl-pentapeptide-transferase (meso-2,6-diaminopimelate) (EC 2.7.8.13), encoded by JX_bin_26_GM000847.
- UDP-N-acetyl-D-glucosamine + Undecaprenyl-diphospho-N-acetylmuramoyl-L-alanyl-D-glutamyl-meso-2,6-diaminopimeloyl-D-alanyl-D-alanine -> H+ + Undecaprenyl-diphospho-N-acetylmuramoyl-(N-acetylglucosamine)-L-ala-D-glu-meso-2,6-diaminopimeloyl-D-ala-D-ala + UDP in the cytosol. UDP-N-acetylglucosamine-N-acetylmuramyl-(pentapeptide)pyrophosphoryl-undecaprenol N-acetylglucosamine transferase (EC 2.4.1.227), encoded by JX_bin_26_GM000030.
- H2O + Tetradecanoyl-CoA (n-C14:0CoA) -> CoA + H+ + Tetradecanoate (n-C14:0) in the cytosol. Fatty-acid-CoA thioesterase (tetradecanoate) (EC 3.1.2.2), no gene assigned.
- H2O + Palmitoyl-CoA (n-C16:0CoA) -> CoA + H+ + Hexadecanoate (n-C16:0) in the cytosol. Fatty-acid-CoA thioesterase (hexadecanoate) (EC 3.1.2.2, 3.1.2.22), no gene assigned.
- H2O + Hexadecenoyl-CoA (n-C16:1CoA) -> CoA + H+ + Hexadecenoate (n-C16:1) in the cytosol. Fatty-acid-CoA thioesterase (hexadecenoate), no gene assigned.
- H2O + Octadecenoyl-CoA (n-C18:1CoA) -> CoA + H+ + Octadecenoate (n-C18:1) in the cytosol. Fatty-acid-CoA thioesterase (octadecenoate), no gene assigned.
- Acetyl-CoA + D-Glucosamine 1-phosphate -> N-Acetyl-D-glucosamine 1-phosphate + CoA + H+ in the cytosol. Glucosamine-1-phosphate N-acetyltransferase (EC 2.3.1.157, 2.3.1.4), no gene assigned.
- D-Glutamate <-> L-Glutamate in the cytosol. Glutamate racemase (EC 5.1.1.3), encoded by JX_bin_26_GM000595 or JX_bin_26_GM000834.
- D-Glucosamine 1-phosphate <-> D-Glucosamine 6-phosphate in the cytosol. Phosphoglucosamine mutase (EC 5.4.2.10), encoded by JX_bin_26_GM000395.
- Phosphoenolpyruvate + UDP-N-acetyl-D-glucosamine -> Phosphate + UDP-N-acetyl-3-O-(1-carboxyvinyl)-D-glucosamine in the cytosol. UDP-N-acetylglucosamine 1-carboxyvinyltransferase (EC 2.5.1.7), encoded by JX_bin_26_GM000408.
- H+ + NADPH + UDP-N-acetyl-3-O-(1-carboxyvinyl)-D-glucosamine -> NADP+ + UDP-N-acetylmuramate in the cytosol. UDP-N-acetylenolpyruvoylglucosamine reductase (EC 1.3.1.98), encoded by JX_bin_26_GM000029.
- L-Alanine + ATP + UDP-N-acetylmuramate -> ADP + H+ + Phosphate + UDP-N-acetylmuramoyl-L-alanine in the cytosol. UDP-N-acetylmuramoyl-L-alanine synthetase (EC 6.3.2.8), encoded by JX_bin_26_GM000390.
- ATP + D-Glutamate + UDP-N-acetylmuramoyl-L-alanine -> ADP + H+ + Phosphate + UDP-N-acetylmuramoyl-L-alanyl-D-glutamate in the cytosol. UDP-N-acetylmuramoyl-L-alanyl-D-glutamate synthetase (EC 6.3.2.9), encoded by JX_bin_26_GM000392.
- Meso-2,6-Diaminoheptanedioate + ATP + UDP-N-acetylmuramoyl-L-alanyl-D-glutamate -> ADP + H+ + Phosphate + UDP-N-acetylmuramoyl-L-alanyl-D-gamma-glutamyl-meso-2,6-diaminopimelate in the cytosol. UDP-N-acetylmuramoyl-L-alanyl-D-glutamyl-meso-2,6-diaminopimelate synthetase (EC 6.3.2.13), encoded by JX_bin_26_GM000359 or JX_bin_26_GM000846.
- H2O + Undecaprenyl diphosphate -> H+ + Phosphate + Undecaprenyl phosphate in the cytosol. Undecaprenyl-diphosphatase, encoded by JX_bin_26_GM000042.
- H2O + Undecaprenyl diphosphate -> H+ + Phosphate + Undecaprenyl phosphate in the extracellular space. Undecaprenyl-diphosphatase (periplasm), encoded by JX_bin_26_GM000042.
- D-Fructose 6-phosphate + L-Glutamine -> D-Glucosamine 6-phosphate + L-Glutamate in the cytosol. Glutamine-fructose-6-phosphate transaminase (EC 2.6.1.16), no gene assigned.

Subsystem: Cell Envelope Biosynthesis